Squalene and cholesterol synthesis in Pseudomonas aeruginosa PACS2
Subsystem of AGORA2 Pseudomonas aeruginosa PACS2, a genome-scale metabolic model of Pseudomonas aeruginosa PACS2, version 2.01. It holds 3 reactions and 5 genes.
Reactions are grouped by the subsystem they have in other AGORA2 strains.

- (R)-5-Diphosphomevalonate + ATP => ADP + CO2 + Isopentenyl diphosphate + phosphate in the cytoplasm. Diphosphomevalonate Decarboxylase, Cytosol, encoded by WP_003103698.1.
- Farnesyl diphosphate <=> alpha-Farnesene + Diphosphate in the cytoplasm. (2E,6E)-farnesyl-diphosphate diphosphate-lyase(alpha-farnesene-forming), encoded by A0K_RS11360 or WP_003087653.1.
- ATP + (R)-mevalonate => (R)-5-phosphonatomevalonate(3-) + ADP + H+ in the cytoplasm. Mevalonate Kinase (ATP) Cytosol, encoded by A0K_RS14910 or WP_009876454.1.

Genes: WP_003103698.1, A0K_RS11360, WP_003087653.1, A0K_RS14910, WP_009876454.1